Pathway: Metabolic pathways - Vespula pensylvanica (western yellowjacket) (part 4 of 9)
KEGG pathway vps01100
Organism: Vespula pensylvanica (western yellowjacket) (Eukaryotes > Animals > Insects > Hymenoptera)
Projected from a reference pathway through KEGG orthologs, so not all of it need apply to this organism.

GDP-Man biosynthesis, Man => GDP-Man (module M01015, complete in this genome):
3) D-Mannose 1-phosphate <=> GDP-mannose. GTP + D-Mannose 1-phosphate <=> Diphosphate + GDP-mannose (R00885, EC 2.7.7.13). Catalysed by mannose-1-phosphate guanylyltransferase: Gmppa (122627084), Gmppb (122631453).

Polyamine biosynthesis, arginine => ornithine => putrescine (module M00134, complete in this genome):
1) L-Arginine <=> L-Ornithine. L-Arginine + H2O <=> L-Ornithine + Urea (R00551, EC 3.5.3.1). Catalysed by arginase: arg (122638008).
2) L-Ornithine <=> Putrescine. L-Ornithine <=> Putrescine + CO2 (R00670, EC 4.1.1.17). Catalysed by ornithine decarboxylase: 122637204, 122637353, 122637355, 122637356.

Glutathione biosynthesis, glutamate => glutathione (module M00118, complete in this genome):
1) L-Glutamate <=> gamma-L-Glutamyl-L-cysteine. ATP + L-Glutamate + L-Cysteine <=> ADP + Orthophosphate + gamma-L-Glutamyl-L-cysteine (R00894, EC 6.3.2.2). Catalysed by glutamate---cysteine ligase catalytic subunit: Gclc (122637863); glutamate---cysteine ligase regulatory subunit: Gclm (122637358).
2) gamma-L-Glutamyl-L-cysteine <=> Glutathione. ATP + gamma-L-Glutamyl-L-cysteine + Glycine <=> ADP + Orthophosphate + Glutathione (R00497, EC 6.3.2.3). Catalysed by glutathione synthase: 122627006, 122628215.

Sphingosine degradation (module M00100, complete in this genome):
1) Sphingosine <=> Sphingosine 1-phosphate. Sphingosine + ATP <=> Sphingosine 1-phosphate + ADP (R01926, EC 2.7.1.91). Catalysed by sphingosine kinase: Sk2 (122634361).
2) Sphingosine 1-phosphate <=> Ethanolamine phosphate. Sphingosine 1-phosphate <=> Ethanolamine phosphate + Hexadecenal (R06516, EC 4.1.2.27). Catalysed by sphinganine-1-phosphate aldolase: Sply (122633913).

Glycogen degradation, glycogen => glucose-6P (module M00855, complete in this genome):
1) Starch <=> D-Glucose 1-phosphate. Starch + Orthophosphate <=> Amylose + D-Glucose 1-phosphate (R02111, EC 2.4.1.1). Catalysed by glycogen phosphorylase: Glyp (122634959); glycogen debranching enzyme: 122630783.
2) D-Glucose 1-phosphate <=> D-Glucose 6-phosphate (R08639, EC 5.4.2.2). Catalysed by phosphoglucomutase: Pgm1.

GDP-L-Fuc biosynthesis, GDP-Man => GDP-L-Fuc (module M01016, complete in this genome):
1) GDP-mannose <=> GDP-4-dehydro-6-deoxy-D-mannose. GDP-mannose <=> GDP-4-dehydro-6-deoxy-D-mannose + H2O (R00888, EC 4.2.1.47). Catalysed by GDPmannose 4,6-dehydratase: Gmd (122635732).
2) GDP-4-dehydro-6-deoxy-D-mannose <=> GDP-L-fucose. GDP-L-fucose + NADP+ <=> GDP-4-dehydro-6-deoxy-D-mannose + NADPH + H+ (R05692, EC 1.1.1.271). Catalysed by GDP-L-fucose synthase: Gmer (122634590).

Lysine degradation, lysine => saccharopine => acetoacetyl-CoA (module M00032, partly present):
1) L-Lysine <=> N6-(L-1,3-Dicarboxypropyl)-L-lysine. N6-(L-1,3-Dicarboxypropyl)-L-lysine + NADP+ + H2O <=> L-Lysine + 2-Oxoglutarate + NADPH + H+ (R00716, EC 1.5.1.8). Catalysed by alpha-aminoadipic semialdehyde synthase: LKRSDH (122637751).
2) N6-(L-1,3-Dicarboxypropyl)-L-lysine <=> L-2-Aminoadipate 6-semialdehyde. N6-(L-1,3-Dicarboxypropyl)-L-lysine + NAD+ + H2O <=> L-Glutamate + L-2-Aminoadipate 6-semialdehyde + NADH + H+ (R02313, EC 1.5.1.9). Catalysed by alpha-aminoadipic semialdehyde synthase: LKRSDH.
3) L-2-Aminoadipate 6-semialdehyde <=> L-2-Aminoadipate. L-2-Aminoadipate 6-semialdehyde + NAD+ + H2O <=> L-2-Aminoadipate + NADH + H+ (R03102, EC 1.2.1.31). Catalysed by aldehyde dehydrogenase family 7 member A1: Aldh7A1 (122631667). Alternatively: L-2-Aminoadipate 6-semialdehyde + NADP+ + H2O <=> L-2-Aminoadipate + NADPH + H+ (R03103, EC 1.2.1.31). Catalysed by aldehyde dehydrogenase family 7 member A1: Aldh7A1.
4) L-2-Aminoadipate <=> 2-Oxoadipate. L-2-Aminoadipate + 2-Oxoglutarate <=> 2-Oxoadipate + L-Glutamate (R01939, EC 2.6.1.39). Catalysed by kynurenine/2-aminoadipate aminotransferase: 122637547, 122637963.
5) 2-Oxoadipate + Enzyme N6-(lipoyl)lysine => [Dihydrolipoyllysine-residue succinyltransferase] S-glutaryldihydrolipoyllysine. 2-Oxoadipate + Enzyme N6-(lipoyl)lysine <=> [Dihydrolipoyllysine-residue succinyltransferase] S-glutaryldihydrolipoyllysine + CO2 (R01940, EC 1.2.4.-). Catalysed by 2-oxoadipate dehydrogenase E1 component: 122635566. Alternatively: 2-Oxoadipate + Thiamin diphosphate <=> 4-Carboxy-1-hydroxybutyryl-ThPP + CO2 (R13166, EC 1.2.4.-). Catalysed by 2-oxoadipate dehydrogenase E1 component: 122635566. Then: 4-Carboxy-1-hydroxybutyryl-ThPP + Enzyme N6-(lipoyl)lysine <=> [Dihydrolipoyllysine-residue succinyltransferase] S-glutaryldihydrolipoyllysine + Thiamin diphosphate (R13167, EC 1.2.4.-). Catalysed by 2-oxoadipate dehydrogenase E1 component: 122635566.
6) [Dihydrolipoyllysine-residue succinyltransferase] S-glutaryldihydrolipoyllysine => Glutaryl-CoA. Glutaryl-CoA + Enzyme N6-(dihydrolipoyl)lysine <=> CoA + [Dihydrolipoyllysine-residue succinyltransferase] S-glutaryldihydrolipoyllysine (R02571, EC 2.3.1.61). Catalysed by 2-oxoglutarate dehydrogenase E2 component (dihydrolipoamide succinyltransferase): 122633836.
  Alternative to steps 5-6: 2-Oxoadipate <=> Glutaryl-CoA. 2-Oxoadipate + CoA + NAD+ <=> Glutaryl-CoA + CO2 + NADH + H+ (R01933, EC 1.2.1.-). Catalysed by dihydrolipoyl dehydrogenase: 122635787; 2-oxoglutarate dehydrogenase E2 component (dihydrolipoamide succinyltransferase): 122633836; 2-oxoadipate dehydrogenase E1 component: 122635566.
7) New starting compound: Enzyme N6-(dihydrolipoyl)lysine <=> Enzyme N6-(lipoyl)lysine. Reaction R07618 (122635787), as in step 6 of module M00009.
8) From the product of step 6: Glutaryl-CoA <=> Crotonoyl-CoA. Glutaryl-CoA + Electron-transferring flavoprotein <=> Crotonoyl-CoA + Reduced electron-transferring flavoprotein + CO2 (R02488, EC 1.3.8.6). Catalysed by glutaryl-CoA dehydrogenase: 122634861.
9) Crotonoyl-CoA <=> (S)-3-Hydroxybutanoyl-CoA. Reaction R03026 (Echs1, Mtpalpha), as in step 26 of module M00087.
10) (S)-3-Hydroxybutanoyl-CoA <=> Acetoacetyl-CoA. Reaction R01975. No gene is listed for this step.

GPI-anchor biosynthesis, core oligosaccharide (module M00065, partly present):
1) 1-Phosphatidyl-D-myo-inositol <=> (GlcNAc)1 (Ino-P)1. UDP-N-acetyl-D-glucosamine + 1-Phosphatidyl-D-myo-inositol <=> UDP + G00143 (R05916, EC 2.4.1.198). Catalysed by phosphatidylinositol N-acetylglucosaminyltransferase subunit A: PIG-A (122634978); phosphatidylinositol N-acetylglucosaminyltransferase subunit C: PIG-C (122631948); phosphatidylinositol N-acetylglucosaminyltransferase subunit Q: 122631846; phosphatidylinositol N-acetylglucosaminyltransferase subunit P: PIG-P (122634593).
2) (GlcNAc)1 (Ino-P)1 <=> (GlcN)1 (Ino-P)1. G00143 + H2O <=> G00144 + Acetate (R05917, EC 3.5.1.89). Catalysed by N-acetylglucosaminylphosphatidylinositol deacetylase: PIG-L (122637261).
3) (GlcN)1 (Ino-P)1 <=> (GlcN)1 (Ino(acyl)-P)1. G00144 + Palmitoyl-CoA <=> G00145 + CoA (R05918, EC 2.3.-.-). Catalysed by glucosaminylphosphatidylinositol acyltransferase: 122631622.
4) (GlcN)1 (Ino(acyl)-P)1 <=> (GlcN)1 (Ino(acyl)-P)1 (Man)1. Dolichyl phosphate D-mannose + G00145 <=> Dolichyl phosphate + G00146 (R05919, EC 2.4.1.-). Catalysed by GPI mannosyltransferase 1 subunit M: PIG-M (122629882); GPI mannosyltransferase 1 subunit X: 122636648.
5) (GlcN)1 (Ino(acyl)-P)1 (Man)1 <=> (GlcN)1 (Ino(acyl)-P)1 (Man)2. G00146 + Dolichyl phosphate D-mannose <=> G13128 + Dolichyl phosphate (R12350, EC 2.4.1.-). Catalysed by GPI mannosyltransferase 2: PIG-V (122632221).
6) (GlcN)1 (Ino(acyl)-P)1 (Man)2 <=> (GlcN)1 (Ino(acyl)-P)1 (Man)2 (EtN)1 (P)1. G13128 + Phosphatidylethanolamine <=> G00148 + 1,2-Diacyl-sn-glycerol (R12351, EC 2.7.-.-). Catalysed by GPI ethanolamine phosphate transferase 1: 122634826.
7) (GlcN)1 (Ino(acyl)-P)1 (Man)2 (EtN)1 (P)1 <=> (GlcN)1 (Ino(acyl)-P)1 (Man)3 (EtN)1 (P)1. Dolichyl phosphate D-mannose + G00148 <=> Dolichyl phosphate + G00149 (R05922, EC 2.4.1.-). Catalysed by GPI mannosyltransferase 3: PIG-B (122637606).
8) (GlcN)1 (Ino(acyl)-P)1 (Man)3 (EtN)1 (P)1 <=> (GlcN)1 (Ino(acyl)-P)1 (Man)3 (EtN)2 (P)2. Phosphatidylethanolamine + G00149 <=> 1,2-Diacyl-sn-glycerol + G13044 (R08107, EC 2.7.-.-). Catalysed by GPI ethanolamine phosphate transferase 2/3 subunit F: PIG-F (122628921); GPI ethanolamine phosphate transferase 3 subunit O: PIG-O (122626925).
9) (GlcN)1 (Ino(acyl)-P)1 (Man)3 (EtN)2 (P)2 <=> (GlcN)1 (Ino(acyl)-P)1 (Man)3 (EtN)3 (P)3. Phosphatidylethanolamine + G13044 <=> 1,2-Diacyl-sn-glycerol + G13152 (R12702, EC 2.7.-.-). Catalysed by GPI ethanolamine phosphate transferase 2/3 subunit F: PIG-F; ethanolamine phosphate transferase 2 subunit G: PIG-G (122627259).

Tetrahydrofolate biosynthesis, GTP => THF (module M00126, partly present):
1) GTP <=> Formamidopyrimidine nucleoside triphosphate. Reaction R00428 (Pu), as in step 1 of module M00842.
2) Formamidopyrimidine nucleoside triphosphate <=> 2,5-Diaminopyrimidine nucleoside triphosphate. Reaction R05046 (Pu), as in step 2 of module M00842.
3) 2,5-Diaminopyrimidine nucleoside triphosphate <=> 2,5-Diamino-6-(5'-triphosphoryl-3',4'-trihydroxy-2'-oxopentyl)-amino-4-oxopyrimidine. Reaction R05048 (Pu), as in step 3 of module M00842.
4) 2,5-Diamino-6-(5'-triphosphoryl-3',4'-trihydroxy-2'-oxopentyl)-amino-4-oxopyrimidine <=> 7,8-Dihydroneopterin 3'-triphosphate. Reaction R04639 (Pu), as in step 4 of module M00842.
5) 7,8-Dihydroneopterin 3'-triphosphate <=> Dihydroneopterin phosphate. Reaction R04638. No gene is listed for this step.
6) Dihydroneopterin phosphate <=> 7,8-Dihydroneopterin. Reaction R04621. No gene is listed for this step.
  Alternative to steps 5-6: 7,8-Dihydroneopterin 3'-triphosphate <=> 7,8-Dihydroneopterin. 7,8-Dihydroneopterin 3'-triphosphate + 3 H2O <=> 7,8-Dihydroneopterin + 3 Orthophosphate (R04620, EC 3.1.3.1). Catalysed by alkaline phosphatase: 122628019, Alp4 (122635079), 122638051.
7) 7,8-Dihydroneopterin <=> 6-(Hydroxymethyl)-7,8-dihydropterin. Reaction R03504. No gene is listed for this step.
8) 6-(Hydroxymethyl)-7,8-dihydropterin <=> 6-Hydroxymethyl-7,8-dihydropterin diphosphate. Reaction R03503. No gene is listed for this step.
9) From the product of step 7: 6-(Hydroxymethyl)-7,8-dihydropterin <=> Dihydropteroate. Reaction R03066. No gene is listed for this step.
10) From the product of step 8: 6-Hydroxymethyl-7,8-dihydropterin diphosphate <=> Dihydropteroate. Reaction R03067. No gene is listed for this step.
11) Dihydropteroate <=> Dihydrofolate. ATP + Dihydropteroate + L-Glutamate <=> ADP + Orthophosphate + Dihydrofolate (R02237, EC 6.3.2.17). Catalysed by folylpolyglutamate synthase: Fpgs1 (122636769).
12) Dihydrofolate <=> Tetrahydrofolate. Tetrahydrofolate + NAD+ <=> Dihydrofolate + NADH + H+ (R00936, EC 1.5.1.3). Catalysed by dihydrofolate reductase: Dhfr (122637896). Alternatively: Tetrahydrofolate + NADP+ <=> Dihydrofolate + NADPH + H+ (R00939, EC 1.5.1.3). Catalysed by dihydrofolate reductase: Dhfr.

Methionine salvage pathway (module M00034, partly present):
1) L-Methionine <=> S-Adenosyl-L-methionine. Reaction R00177 (Sam-S), as in step 1 of module M00035.
2) S-Adenosyl-L-methionine <=> S-Adenosylmethioninamine. S-Adenosyl-L-methionine + H+ <=> S-Adenosylmethioninamine + CO2 (R00178, EC 4.1.1.50). Catalysed by S-adenosylmethionine decarboxylase: SamDC (122634343).
3) S-Adenosylmethioninamine <=> 5'-Methylthioadenosine. S-Adenosylmethioninamine + Putrescine <=> 5'-Methylthioadenosine + Spermidine (R01920, EC 2.5.1.16). Catalysed by spermidine synthase: SpdS (122632559).
4) 5'-Methylthioadenosine <=> 5-Methylthio-D-ribose. Reaction R01401. No gene is listed for this step.
5) 5-Methylthio-D-ribose <=> S-Methyl-5-thio-D-ribose 1-phosphate. Reaction R04143. No gene is listed for this step.
  Alternative to steps 4-5: 5'-Methylthioadenosine <=> S-Methyl-5-thio-D-ribose 1-phosphate. 5'-Methylthioadenosine + Orthophosphate <=> Adenine + S-Methyl-5-thio-D-ribose 1-phosphate (R01402, EC 2.4.2.28). Catalysed by 5'-methylthioadenosine phosphorylase: 122636097.
6) S-Methyl-5-thio-D-ribose 1-phosphate <=> S-Methyl-5-thio-D-ribulose 1-phosphate (R04420, EC 5.3.1.23). Catalysed by methylthioribose-1-phosphate isomerase: 122635970.
7) S-Methyl-5-thio-D-ribulose 1-phosphate <=> 2,3-Diketo-5-methylthiopentyl-1-phosphate. S-Methyl-5-thio-D-ribulose 1-phosphate <=> 2,3-Diketo-5-methylthiopentyl-1-phosphate + H2O (R07392, EC 4.2.1.109). Catalysed by methylthioribulose-1-phosphate dehydratase: 122629807.
8) 2,3-Diketo-5-methylthiopentyl-1-phosphate <=> 2-Hydroxy-3-keto-5-methylthiopentenyl-1-phosphate. Reaction R07393. No gene is listed for this step.
9) 2-Hydroxy-3-keto-5-methylthiopentenyl-1-phosphate <=> 1,2-Dihydroxy-5-(methylthio)pent-1-en-3-one. Reaction R07394. No gene is listed for this step.
10) 1,2-Dihydroxy-5-(methylthio)pent-1-en-3-one <=> 4-Methylthio-2-oxobutanoic acid. 1,2-Dihydroxy-5-(methylthio)pent-1-en-3-one + Oxygen <=> 4-Methylthio-2-oxobutanoic acid + Formate (R07364, EC 1.13.11.54). Catalysed by 1,2-dihydroxy-3-keto-5-methylthiopentene dioxygenase: Adi1 (122633774).
11) 4-Methylthio-2-oxobutanoic acid <=> L-Methionine. 4-Methylthio-2-oxobutanoic acid + L-Glutamate <=> L-Methionine + 2-Oxoglutarate (R07396, EC 2.6.1.5). Catalysed by tyrosine aminotransferase: Tat.

Photorespiration (module M00532, partly present):
1) D-Ribulose 1,5-bisphosphate <=> 2-Phosphoglycolate + 3-Phospho-D-glycerate. Reaction R03140. No gene is listed for this step.
2) 2-Phosphoglycolate <=> Glycolate. Reaction R01334. No gene is listed for this step.
3) Glycolate + Oxygen <=> Glyoxylate + Hydrogen peroxide (R00475, EC 1.1.3.15). Catalysed by (S)-2-hydroxy-acid oxidase: Hao (122630544).
4) Hydrogen peroxide => Oxygen. 2 Hydrogen peroxide <=> Oxygen + 2 H2O (R00009, EC 1.11.1.6). Catalysed by catalase: Cat (122630822).
5) From the product of step 3: Glyoxylate + L-Glutamate <=> 2-Oxoglutarate + Glycine. Glycine + 2-Oxoglutarate <=> Glyoxylate + L-Glutamate (R00372, EC 2.6.1.44). Catalysed by alanine-glyoxylate transaminase / (R)-3-amino-2-methylpropionate-pyruvate transaminase: 122635418; alanine-glyoxylate transaminase / serine-glyoxylate transaminase / serine-pyruvate transaminase: Agxt (122637368).
  Alternative to step 5: Glyoxylate <=> Glycine. L-Alanine + Glyoxylate <=> Pyruvate + Glycine (R00369, EC 2.6.1.44). Catalysed by alanine-glyoxylate transaminase / (R)-3-amino-2-methylpropionate-pyruvate transaminase: 122635418; alanine-glyoxylate transaminase / serine-glyoxylate transaminase / serine-pyruvate transaminase: Agxt.
6) Glycine <=> L-Serine. Reaction R00945 (Shmt), as in step 1 of module M00141.
7) L-Serine + Glyoxylate <=> Hydroxypyruvate + Glycine (R00588, EC 2.6.1.45). Catalysed by alanine-glyoxylate transaminase / serine-glyoxylate transaminase / serine-pyruvate transaminase: Agxt.
8) Hydroxypyruvate <=> D-Glycerate. D-Glycerate + NAD+ <=> Hydroxypyruvate + NADH + H+ (R01388, EC 1.1.1.81). Catalysed by glyoxylate/hydroxypyruvate reductase: 122628410, 122631372. Alternatively: D-Glycerate + NADP+ <=> Hydroxypyruvate + NADPH + H+ (R01392, EC 1.1.1.79, 1.1.1.81). Catalysed by glyoxylate/hydroxypyruvate reductase: 122628410, 122631372.
9) D-Glycerate <=> 3-Phospho-D-glycerate. Reaction R01514. No gene is listed for this step.
10) From the product of step 7: Glycine <=> Ammonia. Reaction R01221 (122634052, 122635787, 122632253, ppl), as in step 4 of module M00621.

Heparan sulfate degradation (module M00078, partly present):
1) Heparan sulfate <=> (GlcA)2 (GlcN)1 (GlcNAc)1 (LIdoA)1 (S)4. Heparan sulfate + H2O <=> Heparan sulfate + G13034 (R07811, EC 3.2.1.166). Catalysed by heparanase: 122636119.
2) (GlcA)2 (GlcN)1 (GlcNAc)1 (LIdoA)1 (S)4 <=> (GlcA)2 (GlcN)1 (GlcNAc)1 (LIdoA)1 (S)3. G13034 + H2O <=> G13035 + Sulfate (R07812, EC 3.1.6.13). Catalysed by iduronate 2-sulfatase: Ids (122630918).
3) (GlcA)2 (GlcN)1 (GlcNAc)1 (LIdoA)1 (S)3 <=> (GlcA)2 (GlcN)1 (GlcNAc)1 (S)3. Reaction R07813. No gene is listed for this step.
4) (GlcA)2 (GlcN)1 (GlcNAc)1 (S)3 <=> (GlcA)2 (GlcN)1 (GlcNAc)1 (S)2. G13036 + H2O <=> G13037 + Sulfate (R07814, EC 3.10.1.1). Catalysed by N-sulfoglucosamine sulfohydrolase: Sgsh (122634396).
5) (GlcA)2 (GlcN)1 (GlcNAc)1 (S)2 <=> (GlcA)2 (GlcNAc)2 (S)2. Acetyl-CoA + G13037 <=> CoA + G13038 (R07815, EC 2.3.1.78). Catalysed by heparan-alpha-glucosaminide N-acetyltransferase: 122628564, 122630625.
6) (GlcA)2 (GlcNAc)2 (S)2 <=> (GlcA)2 (GlcNAc)1 (S)2. G13038 + H2O <=> G13039 + N-Acetyl-D-glucosamine (R07816, EC 3.2.1.50). Catalysed by alpha-N-acetylglucosaminidase: Naglu (122632028).
7) (GlcA)2 (GlcNAc)1 (S)2 <=> (GlcA)2 (GlcNAc)1 (S)1. Reaction R07817. No gene is listed for this step.
8) (GlcA)2 (GlcNAc)1 (S)1 <=> (GlcA)1 (GlcNAc)1 (S)1. G13040 + H2O <=> G09660 + D-Glucuronate (R07818, EC 3.2.1.31). Catalysed by beta-glucuronidase: 122636974.
9) (GlcA)1 (GlcNAc)1 (S)1 <=> (GlcA)1 (GlcNAc)1. G09660 + H2O <=> G02632 + Sulfate (R07819, EC 3.1.6.14). Catalysed by N-acetylglucosamine-6-sulfatase: 122629838.

De novo pyrimidine biosynthesis, glutamine (+ PRPP) => UMP (module M00051, partly present):
1) L-Glutamine <=> Carbamoyl phosphate. 2 ATP + L-Glutamine + HCO3- + H2O <=> 2 ADP + Orthophosphate + L-Glutamate + Carbamoyl phosphate (R00575, EC 6.3.5.5). Catalysed by carbamoyl-phosphate synthase / aspartate carbamoyltransferase / dihydroorotase: rudimentary (122636605).
2) Carbamoyl phosphate <=> N-Carbamoyl-L-aspartate. Carbamoyl phosphate + L-Aspartate <=> Orthophosphate + N-Carbamoyl-L-aspartate (R01397, EC 2.1.3.2). Catalysed by carbamoyl-phosphate synthase / aspartate carbamoyltransferase / dihydroorotase: rudimentary.
3) N-Carbamoyl-L-aspartate <=> (S)-Dihydroorotate. (S)-Dihydroorotate + H2O <=> N-Carbamoyl-L-aspartate (R01993, EC 3.5.2.3). Catalysed by carbamoyl-phosphate synthase / aspartate carbamoyltransferase / dihydroorotase: rudimentary.
4) (S)-Dihydroorotate <=> Orotate. (S)-Dihydroorotate + Quinone <=> Orotate + Hydroquinone (R01868, EC 1.3.5.2). Catalysed by dihydroorotate dehydrogenase: Dhod (122629028).
5) Orotate + 5-Phospho-alpha-D-ribose 1-diphosphate <=> Orotidine 5'-phosphate. Orotidine 5'-phosphate + Diphosphate <=> Orotate + 5-Phospho-alpha-D-ribose 1-diphosphate (R01870, EC 2.4.2.10). Catalysed by uridine monophosphate synthetase: r-l (122630944).
6) Orotidine 5'-phosphate <=> UMP. Orotidine 5'-phosphate <=> UMP + CO2 (R00965, EC 4.1.1.23). Catalysed by uridine monophosphate synthetase: r-l.

beta-Oxidation, peroxisome, tri/dihydroxycholestanoyl-CoA => choloyl/chenodeoxycholoyl-CoA (module M00862, partly present):
1) (25S)-3alpha,7alpha,12alpha-Trihydroxy-5beta-cholestan-26-oyl-CoA <=> (24E)-3alpha,7alpha,12alpha-Trihydroxy-5beta-cholest-24-enoyl-CoA. Reaction R08735. No gene is listed for this step.
2) (24E)-3alpha,7alpha,12alpha-Trihydroxy-5beta-cholest-24-enoyl-CoA <=> (24R,25R)-3alpha,7alpha,12alpha,24-Tetrahydroxy-5beta-cholestanoyl-CoA. (24R,25R)-3alpha,7alpha,12alpha,24-Tetrahydroxy-5beta-cholestanoyl-CoA <=> (24E)-3alpha,7alpha,12alpha-Trihydroxy-5beta-cholest-24-enoyl-CoA + H2O (R04813, EC 4.2.1.107). Catalysed by (3R)-3-hydroxyacyl-CoA dehydrogenase / 3a,7a,12a-trihydroxy-5b-cholest-24-enoyl-CoA hydratase / enoyl-CoA hydratase 2: Mfe2.
3) (24R,25R)-3alpha,7alpha,12alpha,24-Tetrahydroxy-5beta-cholestanoyl-CoA <=> 3alpha,7alpha,12alpha-Trihydroxy-5beta-24-oxocholestanoyl-CoA. (24R,25R)-3alpha,7alpha,12alpha,24-Tetrahydroxy-5beta-cholestanoyl-CoA + NAD+ <=> 3alpha,7alpha,12alpha-Trihydroxy-5beta-24-oxocholestanoyl-CoA + NADH + H+ (R04812, EC 1.1.1.-). Catalysed by (3R)-3-hydroxyacyl-CoA dehydrogenase / 3a,7a,12a-trihydroxy-5b-cholest-24-enoyl-CoA hydratase / enoyl-CoA hydratase 2: Mfe2.
4) 3alpha,7alpha,12alpha-Trihydroxy-5beta-24-oxocholestanoyl-CoA <=> Choloyl-CoA. Propanoyl-CoA + Choloyl-CoA <=> CoA + 3alpha,7alpha,12alpha-Trihydroxy-5beta-24-oxocholestanoyl-CoA (R03719, EC 2.3.1.176). Catalysed by sterol carrier protein 2: ScpX.
5) New starting compound: (25S)-3alpha,7alpha-Dihydroxy-5beta-cholestanoyl-CoA <=> (24E)-3alpha,7alpha-Dihydroxy-5beta-cholest-24-enoyl-CoA. Reaction R08740. No gene is listed for this step.
6) (24E)-3alpha,7alpha-Dihydroxy-5beta-cholest-24-enoyl-CoA <=> (24R,25R)-3alpha,7alpha,24-Trihydroxy-5beta-cholestanoyl-CoA. (24E)-3alpha,7alpha-Dihydroxy-5beta-cholest-24-enoyl-CoA + H2O <=> (24R,25R)-3alpha,7alpha,24-Trihydroxy-5beta-cholestanoyl-CoA (R04809, EC 4.2.1.107). Catalysed by (3R)-3-hydroxyacyl-CoA dehydrogenase / 3a,7a,12a-trihydroxy-5b-cholest-24-enoyl-CoA hydratase / enoyl-CoA hydratase 2: Mfe2.
7) (24R,25R)-3alpha,7alpha,24-Trihydroxy-5beta-cholestanoyl-CoA <=> 3alpha,7alpha-Dihydroxy-5beta-24-oxocholestanoyl-CoA. (24R,25R)-3alpha,7alpha,24-Trihydroxy-5beta-cholestanoyl-CoA + NAD+ <=> 3alpha,7alpha-Dihydroxy-5beta-24-oxocholestanoyl-CoA + NADH + H+ (R04810, EC 1.1.1.-). Catalysed by (3R)-3-hydroxyacyl-CoA dehydrogenase / 3a,7a,12a-trihydroxy-5b-cholest-24-enoyl-CoA hydratase / enoyl-CoA hydratase 2: Mfe2.
8) 3alpha,7alpha-Dihydroxy-5beta-24-oxocholestanoyl-CoA <=> Chenodeoxycholoyl-CoA. Propanoyl-CoA + Chenodeoxycholoyl-CoA <=> CoA + 3alpha,7alpha-Dihydroxy-5beta-24-oxocholestanoyl-CoA (R04811, EC 2.3.1.176). Catalysed by sterol carrier protein 2: ScpX.

Heme biosynthesis, bacteria, glutamyl-tRNA => coproporphyrin III => heme (module M00926, partly present):
1) L-Glutamyl-tRNA(Glu) <=> (S)-4-Amino-5-oxopentanoate. Reaction R04109. No gene is listed for this step.
2) (S)-4-Amino-5-oxopentanoate <=> 5-Aminolevulinate. Reaction R02272. No gene is listed for this step.
3) 5-Aminolevulinate <=> Porphobilinogen. Reaction R00036 (Pbgs), as in step 2 of module M00868.
4) Porphobilinogen <=> Hydroxymethylbilane. Reaction R00084 (l(3)02640), as in step 3 of module M00868.
5) Hydroxymethylbilane <=> Uroporphyrinogen III. Reaction R03165 (Uros1), as in step 4 of module M00868.
6) Uroporphyrinogen III <=> Coproporphyrinogen III. Reaction R03197 (Urod), as in step 5 of module M00868.
7) Coproporphyrinogen III <=> Coproporphyrin III. Coproporphyrinogen III + 3 Oxygen <=> Coproporphyrin III + 3 Hydrogen peroxide (R04178, EC 1.3.3.15). Catalysed by protoporphyrinogen/coproporphyrinogen III oxidase: Ppox.
8) Coproporphyrin III <=> Fe-coproporphyrin III. Fe-coproporphyrin III + 2 H+ <=> Coproporphyrin III + Fe2+ (R11329, EC 4.99.1.9). Catalysed by protoporphyrin/coproporphyrin ferrochelatase: FeCH.
9) Fe-coproporphyrin III <=> Heme. Reaction R11522. No gene is listed for this step.

N-glycan biosynthesis, complex type (module M00075, partly present):
1) (GlcNAc)3 (Man)5 (Asn)1 <=> (GlcNAc)3 (Man)3 (Asn)1. G00013 + 2 H2O <=> G00014 + 2 alpha-D-Mannose (R05984, EC 3.2.1.114). Catalysed by alpha-mannosidase II: alpha-Man-IIa (122636855).
2) (GlcNAc)3 (Man)3 (Asn)1 <=> (GlcNAc)4 (Man)3 (Asn)1. UDP-N-acetyl-D-glucosamine + G00014 <=> UDP + G00015 (R05985, EC 2.4.1.143). Catalysed by alpha-1,6-mannosyl-glycoprotein beta-1,2-N-acetylglucosaminyltransferase: Mgat2 (122635554).
3) (GlcNAc)4 (Man)3 (Asn)1 <=> (GlcNAc)5 (Man)3 (Asn)1. UDP-N-acetyl-D-glucosamine + G00015 <=> UDP + G00019 (R05986, EC 2.4.1.144). Catalysed by beta-1,4-mannosyl-glycoprotein beta-1,4-N-acetylglucosaminyltransferase: Mgat3 (122626981).
4) From the product of step 2: (GlcNAc)4 (Man)3 (Asn)1 <=> (GlcNAc)5 (Man)3 (Asn)1. UDP-N-acetyl-D-glucosamine + G00015 <=> UDP + G00020 (R05987, EC 2.4.1.145). Catalysed by alpha-1,3-mannosylglycoprotein beta-1,4-N-acetylglucosaminyltransferase A/B: Mgat4a (122634103).
5) (GlcNAc)5 (Man)3 (Asn)1 <=> (GlcNAc)6 (Man)3 (Asn)1. Reaction R05991. No gene is listed for this step.
6) (GlcNAc)6 (Man)3 (Asn)1 <=> (GlcNAc)7 (Man)3 (Asn)1. Reaction R05992. No gene is listed for this step.
7) From the product of step 2: (GlcNAc)4 (Man)3 (Asn)1 <=> Core fucose. GDP-L-fucose + G00015 <=> GDP + Core fucose (R05988, EC 2.4.1.68). Catalysed by glycoprotein 6-alpha-L-fucosyltransferase: FucT6 (122626933).
8) Core fucose <=> (Gal)2 (GlcNAc)4 (LFuc)1 (Man)3 (Asn)1. Reaction R05989. No gene is listed for this step.
9) (Gal)2 (GlcNAc)4 (LFuc)1 (Man)3 (Asn)1 <=> DS 3. Reaction R05990. No gene is listed for this step.

Pyrimidine deoxyribonucleotide biosynthesis, UDP => dTTP (module M00938, partly present):
1) UDP <=> dUDP. Reaction R02018 (RnrL, 122634910, RnrS), as in step 7 of module M00053.
2) dUDP <=> dUTP. Reaction R02331 (awd, 122631572, nmdyn-D7), as in step 8 of module M00053.
3) dUTP <=> dUMP. Reaction R02100. No gene is listed for this step.
4) dUMP <=> dTMP. dUMP + 5,10-Methylenetetrahydrofolate <=> Dihydrofolate + dTMP (R02101, EC 2.1.1.45). Catalysed by thymidylate synthase: Ts (122637248).
5) dTMP <=> dTDP. ATP + dTMP <=> ADP + dTDP (R02094, EC 2.7.4.9). Catalysed by dTMP kinase: 122629680.
6) dTDP <=> dTTP. ATP + dTDP <=> ADP + dTTP (R02093, EC 2.7.4.6). Catalysed by nucleoside-diphosphate kinase: awd, 122631572, nmdyn-D7.

Pyrimidine degradation, uracil => beta-alanine, thymine => 3-aminoisobutanoate (module M00046, partly present):
1) Uracil <=> 5,6-Dihydrouracil. 5,6-Dihydrouracil + NADP+ <=> Uracil + NADPH + H+ (R00978, EC 1.3.1.2). Catalysed by dihydropyrimidine dehydrogenase (NADP+): su(r) (122635062).
2) 5,6-Dihydrouracil <=> 3-Ureidopropionate. 5,6-Dihydrouracil + H2O <=> 3-Ureidopropionate (R02269, EC 3.5.2.2). Catalysed by dihydropyrimidinase: CRMP (122636361).
3) 3-Ureidopropionate <=> beta-Alanine. Reaction R00905. No gene is listed for this step.
4) New starting compound: Thymine <=> (R)-5,6-Dihydrothymine. (R)-5,6-Dihydrothymine + NADP+ <=> Thymine + NADPH + H+ (R01415, EC 1.3.1.2). Catalysed by dihydropyrimidine dehydrogenase (NADP+): su(r).
5) (R)-5,6-Dihydrothymine <=> (R)-3-Ureidoisobutyrate. (R)-5,6-Dihydrothymine + H2O <=> (R)-3-Ureidoisobutyrate (R03055, EC 3.5.2.2). Catalysed by dihydropyrimidinase: CRMP.
6) (R)-3-Ureidoisobutyrate <=> (R)-3-Amino-2-methylpropanoate. Reaction R04666. No gene is listed for this step.

Keratan sulfate degradation (module M00079, partly present):
1) Keratan sulfate <=> (Gal)2 (GlcNAc)2 (S)3. Reaction R07805. No gene is listed for this step.
2) (Gal)2 (GlcNAc)2 (S)3 <=> (Gal)2 (GlcNAc)2 (S)2. Reaction R07806. No gene is listed for this step.
3) (Gal)2 (GlcNAc)2 (S)2 <=> (Gal)1 (GlcNAc)2 (S)2. G01977 + H2O <=> G13073 + D-Galactose (R07807, EC 3.2.1.23). Catalysed by beta-galactosidase: 122632778.
4) (Gal)1 (GlcNAc)2 (S)2 <=> (Gal)1 (GlcNAc)2 (S)1. G13073 + H2O <=> G13074 + Sulfate (R07808, EC 3.1.6.14). Catalysed by N-acetylglucosamine-6-sulfatase: 122629838.
5) (Gal)1 (GlcNAc)2 (S)1 <=> (Gal)1 (GlcNAc)1 (S)1. G13074 + H2O <=> G01391 + N-Acetyl-D-glucosamine (R07809, EC 3.2.1.52). Catalysed by hexosaminidase: 122630217, Hexo1 (122635237).
  Alternative to steps 4-5: (Gal)1 (GlcNAc)2 (S)2 <=> (Gal)1 (GlcNAc)1 (S)1. G13073 + H2O <=> G01391 + N-Acetyl-D-glucosamine 6-sulfate (R07810, EC 3.2.1.52). Catalysed by hexosaminidase: 122630217, Hexo1.

Lipoic acid biosynthesis, plants and bacteria, octanoyl-ACP => dihydrolipoyl-E2/H (module M00881, partly present):
1) Octanoyl-[acp] <=> [Lipoyl-carrier protein E2]-N6-octanoyl-L-lysine. Octanoyl-[acp] + Lipoyl-carrier protein E2 <=> [Lipoyl-carrier protein E2]-N6-octanoyl-L-lysine + Acyl-carrier protein (R12427, EC 2.3.1.181). Catalysed by lipoyltransferase 1: Lipt1.
2) [Lipoyl-carrier protein E2]-N6-octanoyl-L-lysine <=> Enzyme N6-(dihydrolipoyl)lysine. [Lipoyl-carrier protein E2]-N6-octanoyl-L-lysine + [Fe-S] cluster scaffold protein carrying a [4Fe-4S]2+ cluster + 2 S-Adenosyl-L-methionine + 2 Reduced [2Fe-2S] ferredoxin + 8 H+ <=> Enzyme N6-(dihydrolipoyl)lysine + [Fe-S] cluster scaffold protein + 2 Hydrogen sulfide + 4 Fe2+ + 2 L-Methionine + 2 5'-Deoxyadenosine + 2 Oxidized [2Fe-2S] ferredoxin (R12423, EC 2.8.1.8). Catalysed by lipoyl synthase: Las.
3) From the substrate of step 1: Octanoyl-[acp] <=> [Glycine cleavage system H]-N6-octanoyl-L-lysine. Reaction R12428 (Lipt2), as in step 1 of module M00883.
4) [Glycine cleavage system H]-N6-octanoyl-L-lysine <=> Dihydrolipoylprotein. Reaction R12424 (Las), as in step 2 of module M00883.

Ornithine-ammonia cycle (module M00978, partly present):
1) Ammonia <=> L-Glutamine. ATP + L-Glutamate + Ammonia <=> ADP + Orthophosphate + L-Glutamine (R00253, EC 6.3.1.2). Catalysed by glutamine synthetase: Gs2 (122629592).
2) L-Glutamine <=> Carbamoyl phosphate. Reaction R00575 (rudimentary), as in step 1 of module M00051.
3) Carbamoyl phosphate <=> L-Citrulline. Reaction R01398. No gene is listed for this step.
4) L-Citrulline <=> N-(L-Arginino)succinate. ATP + L-Citrulline + L-Aspartate <=> AMP + Diphosphate + N-(L-Arginino)succinate (R01954, EC 6.3.4.5). Catalysed by argininosuccinate synthase: Ass (122631547).
5) N-(L-Arginino)succinate <=> L-Arginine. N-(L-Arginino)succinate <=> Fumarate + L-Arginine (R01086, EC 4.3.2.1). Catalysed by argininosuccinate lyase: Argl (122632103).
6) L-Arginine <=> CO2 + Ammonia. Reaction R13308. No gene is listed for this step.

Catecholamine biosynthesis, tyrosine => dopamine => noradrenaline => adrenaline (module M00042, partly present):
1) L-Tyrosine <=> 3,4-Dihydroxy-L-phenylalanine. Tetrahydrobiopterin + L-Tyrosine + Oxygen <=> 3,4-Dihydroxy-L-phenylalanine + Dihydrobiopterin + H2O (R01815, EC 1.14.16.2). Catalysed by tyrosine 3-monooxygenase: ple (122634890).
2) 3,4-Dihydroxy-L-phenylalanine <=> Dopamine. 3,4-Dihydroxy-L-phenylalanine <=> Dopamine + CO2 (R02080, EC 4.1.1.28). Catalysed by aromatic-L-amino-acid/L-tryptophan decarboxylase: 122629286, Ddc (122635422).
3) Dopamine <=> L-Noradrenaline. Dopamine + 2 Ascorbate + Oxygen <=> L-Noradrenaline + 2 Monodehydroascorbate + H2O (R02535, EC 1.14.17.1). Catalysed by dopamine beta-monooxygenase: Tbh (122636967).
4) L-Noradrenaline <=> L-Adrenaline. Reaction R02533. No gene is listed for this step.

Dermatan sulfate degradation (module M00076, partly present):
1) Dermatan sulfate <=> (GalNAc)2 (GlcA)1 (LIdoA)1 (S)3. Reaction R07820. No gene is listed for this step.
2) (GalNAc)2 (GlcA)1 (LIdoA)1 (S)3 <=> (GalNAc)2 (GlcA)1 (LIdoA)1 (S)2. G13041 + H2O <=> G13042 + Sulfate (R07821, EC 3.1.6.13). Catalysed by iduronate 2-sulfatase: Ids.
3) (GalNAc)2 (GlcA)1 (LIdoA)1 (S)2 <=> (GalNAc)2 (GlcA)1 (S)2. Reaction R07822. No gene is listed for this step.
4) (GalNAc)2 (GlcA)1 (S)2 <=> (GalNAc)2 (GlcA)1 (S)1. G12336 + H2O <=> G13043 + Sulfate (R07823, EC 3.1.6.12). Catalysed by arylsulfatase B: 122629233, 122632238, 122632452, 122632468.
5) (GalNAc)2 (GlcA)1 (S)1 <=> DWA-2. G13043 + H2O <=> DWA-2 + N-Acetylgalactosamine (R07824, EC 3.2.1.35). Catalysed by hyaluronoglucosaminidase: 122633265, 122633274.

Glycogen biosynthesis, glucose-1P => glycogen/starch (module M00854, partly present):
1) D-Glucose 1-phosphate <=> UDP-glucose. Reaction R00289 (UGP), as in step 3 of module M00549.
2) UDP-glucose <=> Amylose. UDP-glucose + Amylose <=> UDP + Amylose (R00292, EC 2.4.1.11). Catalysed by glycogen synthase: GlyS (122630582).
3) From the substrate of step 1: D-Glucose 1-phosphate <=> ADP-glucose. Reaction R00948. No gene is listed for this step.
4) ADP-glucose <=> Amylose. Reaction R02421. No gene is listed for this step.
5) Amylose <=> Starch (R02110, EC 2.4.1.18). Catalysed by 1,4-alpha-glucan branching enzyme: AGBE (122637636).

GABA biosynthesis, eukaryotes, putrescine => GABA (module M00135, partly present):
1) Putrescine <=> N-Acetylputrescine. Reaction R01156. No gene is listed for this step.
